Pathway: Cationic antimicrobial peptide (CAMP) resistance - Xylella fastidiosa Hib4
KEGG pathway xfh01503
Organism: Xylella fastidiosa Hib4 (Prokaryotes > Bacteria > other Gammaproteobacteria > Xylella)
The steps and any description are KEGG's general ones. This genome's genes are matched to them by orthology.
Class: Human Diseases > Drug resistance: antimicrobial

Cationic antimicrobial peptides (CAMPs) play an important role in host defense against microbial infection and are key components of the innate immune response. These are found among all classes of life ranging from prokaryotes to humans. In addition to the natural peptides, thousands of synthetic variants have been produced. CAMPs weaken the integrity of the bacterial inner and outer membranes and subsequently kill bacterial cells. On the other hand, bacteria have developed a number of mechanisms against CAMPs. These resistance mechanisms include decreased affinity to CAMPs by substitution of anionic cell surface constituents with cationic molecules; biosynthesis and crosslinking of cell envelope components; external trapping mechanisms that bind or neutralize the CAMPs by direct secretion of proteins, or the release of CAMPs binding molecules from the host cell surface; membrane efflux pumps; and production of peptidases.

Interactions and regulation (reference wiring, genes placed by orthology):
- Key: -> activation, -| inhibition, => induced expression, =| repressed expression, --- binding, -+- dissociation, ..> indirect effect, -/- lost interaction, ... state change.
- C18G peptide -> XFHB_01600 [phoQ]
- XFHB_01600 [phoQ] -> XFHB_01595 [phoP]
- XFHB_04770 [acrA] --- XFHB_04765 [acrB]
- the complex of XFHB_04770 [acrA] + XFHB_04765 [acrB] --- XFHB_12085 [tolC]
- lpxA -> KDO2-lipid A

Genes:
- lpxA (XFHB_10295): UDP-N-acetylglucosamine acyltransferase [K00677; EC 2.3.1.129]
- XFHB_11470: N-acetylmuramoyl-L-alanine amidase [K01448; EC 3.5.1.28]
- XFHB_04770: efflux RND transporter periplasmic adaptor subunit [K03585]
- XFHB_04065: dihydroneopterin aldolase [K03673; EC 1.8.4.15]
- XFHB_04070: thiol:disulfide interchange protein [K03673; EC 1.8.4.15]
- XFHB_01545: membrane protein [K03760; EC 2.7.8.43]
- XFHB_01175: heat-shock protein [K04771; EC 3.4.21.107]
- XFHB_08655: peptidase S1 [K04771; EC 3.4.21.107]
- XFHB_01600: ATPase [K07637; EC 2.7.13.3]
- XFHB_01595: transcriptional regulator [K07660]
- XFHB_12085: TolC family outer membrane protein [K12340]
- mprF (XFHB_07205): membrane protein [K14205; EC 2.3.2.3]
- mprF (XFHB_07740): membrane protein [K14205; EC 2.3.2.3]
- XFHB_04765: multidrug efflux RND transporter permease subunit [K18138]
